One subsystem of panLactobacillus_iners (korem-lab/pymgpipe), a genome-scale metabolic model of an organism or community that the file does not name: 7 reactions.

reaction | equation | compartment | EC | gene rule | PMID
4-Guanidinobutanoate amidinohydrolase | 4-Guanidinobutanoate + H2O <-> 4-Aminobutanoate + Urea | cytosol | - | - | -
5-deoxyadenosine nuclosidase | 5-Deoxyadenosine + H2O -> 5-deoxyribose + Adenine | cytosol | - | - | -
Arginine deiminase | L-arginine + H2O -> L-citrulline + Ammonium | cytosol | - | - | -
L-Erythro-4-Hydroxyglutamate:2-Oxoglutarate Aminotransferase | 2-Oxoglutarate + erythro-4-hydroxy-L-glutamate(1-) -> 4-hydroxy-2-oxoglutarate(2-) + L-glutamate | cytosol | 2.6.1.23 | - | -
ornithine transacetylase | N(2)-acetyl-L-ornithine + L-glutamate <-> N-acetyl-L-glutamate(2-) + Ornithine | cytosol | 2.3.1.35 | - | -
methylthioadenosine nucleosidase | 5-Methylthioadenosine + H2O -> 5-Methylthio-D-ribose + Adenine | cytosol | 3.2.2.16, 3.2.2.9 | - | -
Succinylarginine dihydrolase | 2 H2O + 2 H+ + N2-Succinyl-L-arginine -> CO2 + 2 Ammonium + N2-Succinyl-L-ornithine | cytosol | 3.5.3.23 | - | -

Subsystem: Arginine and proline metabolism